Reactions with no subsystem in Collinsella aerofaciens
Subsystem of 74426.49 (emmamglass/ProbioticsAndWomensHealth), a genome-scale metabolic model of Collinsella aerofaciens. It holds 86 reactions and 95 genes.
Identifiers like beo:BEH_13940 are KEGG genes, often of other species, which seem to stand in for this genome's matching genes.

reaction | equation | compartment | EC | gene rule | PMID
acetyl-CoA:phosphinothricin N-acetyltransferase | L-2-Amino-4-(hydroxymethylphosphinyl)butanoate + Acetyl-CoA <=> N-Acetylphinothricin + CoA + H+ | cytosol | 2.3.1.183 | ag:CAA35093 | -
R08125 | H2O + Fructoselysine 6-phosphate <=> D-Lysine + beta-D-Glucose 6-phosphate | cytosol | 3.5.-.- | beo:BEH_13940 or caer:CSV91_08815 or alf:CFBP5473_24040 or bacq:DOE78_04960 or cgo:Corgl_0706 or ppm:PPSC2_08130 | -
6-Phospho-Beta-D-Glucosyl-(1->4)-D-Glucose 6-Phosphoglucohydrolase | cellobiose 6-phoshate + H2O <=> beta-D-Glucose + beta-D-Glucose 6-phosphate | cytosol | 3.2.1.86 | caer:CSV91_09515 or caer:CSV91_08230 or caer:CSV91_08375 or caer:CSV91_07785 or caer:CSV91_07815 or caer:CSV91_06455 | -
Nicotinate Nucleotide Pyrophosphate Phosphoribosyltransferase Carboxylating | 3 Quinolinate + H+ + 5 PRPP => 13 CO + 3 Nicotinate ribonucleotide + 6 PPi | cytosol | - | caer:CSV91_08455 | -
Purine-Nucleoside:Phosphate Ribosyltransferase | Purine + Ribose 1-phosphate => Nebularine + Phosphate | cytosol | 2.4.2.1 | olo:ADJ70_08330 | -
(FeFe)-hydrogenase | 2 Reducedferredoxin + 2 H+ <=> 2 Oxidizedferredoxin + H2 | cytosol | 1.12.7.2, 1.12.99.- | the:GQS_07470 or emi:Emin_1130 or mfo:Metfor_0144 or dat:HRM2_26580 or chiz:HQ393_09295 | -
2-oxoglutarate synthase | CO2 + H+ + Succinyl-CoA + Reducedferredoxin <=> CoA + 2-Oxoglutarate + Oxidizedferredoxin | cytosol | 1.2.7.3 | ddn:DND132_1252 | -
rxn41598_c | 40 H2O + 40 ATP + N2 + 12 Reduced-ferredoxins <=> 40 ADP + 40 Phosphate + 2 NH3 + 26 H+ + 3 H2 + 12 Oxidized-ferredoxins | cytosol | 1.18.6.2 | - | -
Pled | 2 GTP <=> cdiGMP + 2 PPi + 2 H+ | cytosol | 2.7.7.65 | vgo:GJW-30_1_02750 or cpaf:C6V80_04745 or psin:CAK95_22000 or gba:J421_2715 or wsu:WS0344 or phc:BBI08_11035 or pcay:FRD00_14370 or gph:GEMMAAP_03145 or mgm:Mmc1_2943 or saci:Sinac_6650 or ddf:DEFDS_0225 or daf:Desaf_1648 or cdrk:B9W14_09790 or rpod:E0E05_07375 or afw:Anae109_2257 | -
Acylphosphatase | H2O + 1,3-Bisphospho-D-glycerate => Phosphate + H+ + 3-Phosphoglycerate | cytosol | 3.6.1.7 | pecq:AD017_30410 or caer:CSV91_01075 | -
Cyanoglycoside glucohydrolase | Cyanoglycoside + H2O <=> Cyanohydrin + D-Glucose | cytosol | 3.2.1.21 | noa:BKM31_32915 or now:GBF35_11770 or psei:GCE65_08370 | -
B-Galactosidase | Galactose + D-Glucose => LACT + H2O | cytosol | 3.2.1.108, 3.2.1.23 | lrs:PX52LOC_03356 or pms:KNP414_06207 | -
Os03g0599800 protein | UDP-L-arabinofuranose <=> UDP-L-arabinose | cytosol | 5.4.99.30 | caer:CSV91_01425 | -
ATP:N-acetyl-D-glucosamine 1-phosphotransferase | N-Acetyl-beta-D-glucosamine + ATP <=> 2-acetamido-2-deoxy-1-O-phosphonato-alpha-D-glucopyranose + ADP + H+ | cytosol | 2.7.1.162 | mro:MROS_1678 or rei:IE4771_CH00029 | -
O3-Acetyl-L-serine acetate-lyase (adding hydrogen sulfide) | H2S2O3 + O-Acetyl-L-serine + trdrd <=> Sulfite + trdox + Acetate + H+ + L-Cysteine | cytosol | 2.5.1.47, 2.5.1.49 | caer:CSV91_01095 or caer:CSV91_01745 or caer:CSV91_04475 or aeq:AEQU_1955 | -
Hydrogen Sulfide Nadp Oxidoreductase | 3 H2O + NADP + H2S <=> NADPH + 5 H+ + Sulfite | cytosol | - | - | -
O-Succinylhomoserine (Thiol)-Lyase | L-Cysteine + O-Succinyl-L-homoserine => Cystathionine + Succinate + H+ | cytosol | 2.5.1.48 | cgo:Corgl_0816 | -
Protein biosynthesis | 0.5 L-Alanine + 0.25 L-Arginine + 0.5 L-Asparagine + 0.5 L-Aspartate + 0.05 L-Cysteine + 0.25 L-Glutamine + 0.5 L-Glutamate + 0.5 Glycine + 0.05 L-Histidine + 0.5 L-Isoleucine + 0.5 L-Leucine + 0.5 L-Lysine + 0.25 L-Methionine + 0.5 L-Phenylalanine + 0.25 L-Proline + 0.5 L-Serine + 0.5 L-Threonine + 0.05 L-Tryptophan + 0.25 L-Tyrosine + 0.5 L-Valine + H2O + 20 ATP => Protein biosynthesis + 20 ADP + 20 Phosphate | cytosol | - | - | -
Biomass Reaction | 0.4 Protein biosynthesis + 0.15 RNA transcription + 0.05 DNA replication + 0.05 Lipid + 0.2 Cell Wall polymer + 0.2 Cofactor Pool + 20 H2O + 20 ATP => Biomass + 20 ADP + 20 Phosphate | cytosol | - | - | -
3-Methyl-2-Oxobutanoate:Lipoamide Oxidoreductase(Decarboxylating And Acceptor-2-Methylpropanoylating) | 3-Methyl-2-oxobutanoate + Lipoamide + H+ => S-(2-Methylpropionyl)-dihydrolipoamide + CO2 | cytosol | 1.2.4.4 | sta:STHERM_c19760 | -
2-oxoisovalerate dehydrogenase, putative / 3-methyl-2-oxobutanoate dehydrogenase, putative / branched-chain alpha-keto acid dehydrogenase E1 alpha subunit, putative | 2-Oxo-3-methylvalerate + H+ + Lipoamide <=> S-(2-Methylbutanoyl)-dihydrolipoamide + CO2 | cytosol | 1.2.4.4 | sta:STHERM_c19760 | -
N-Acetylmuramoyl-Ala amidohydrolase | N-Acetylmuramoyl-Ala + H2O <=> N-Acetyl-D-muramoate + L-Alanine | cytosol | 3.5.1.28 | mfun:GXM21_11215 or erz:ER308_10870 or cth:Cthe_0605 or btn:BTF1_24545 | -
Monocarboxylic acid amide amidohydrolase | Monocarboxylic acid amide + H2O <=> Carboxylic acid + NH3 | cytosol | 3.5.1.4 | vei:Veis_0353 or lagg:B0E33_10030 | -
ATP:adenylylsulfate 3'-phosphotransferase | Adenylylselenate + ATP <=> 3'-Phosphoadenylylselenate + ADP + H+ | cytosol | 2.7.1.25 | brj:BKD03_09870 or pmob:HG718_01310 or brq:CIT40_27720 or ksc:CD178_02331 or kna:B0W47_02390 or nmv:NITMOv2_0338 or nha:Nham_3564 or rpe:RPE_1761 | -
UDP-glucose:ditrans,octacis-undecaprenyl-phosphate glucose phosphotransferase | (2Z,6Z,10Z,14Z,18Z,22Z,26Z,30Z,34E,38E)-3,7,11,15,19,23,27,31,35,39,43-undecamethyltetratetraconta-2,6,10,14,18,22,26,30,34,38,42-undecaen-1-yl phosphate + UDP-glucose <=> alpha-D-Glucopyranosyl-diphospho-ditrans,octacis-undecaprenol + UMP | cytosol | 2.7.8.31 | pbor:BSF38_00473 or hpel:HZS54_06045 | -
dTDPglucose 4-epimerase | dTDPglucose <=> dTDP-galactose | cytosol | 5.1.3.2 | caer:CSV91_06785 | -
tRNA-guanine:queuine tRNA-ribosyltransferase | Base Q + tRNA guanine <=> tRNA queuine + Guanine | cytosol | 2.4.2.29 | psf:PSE_3210 or caer:CSV91_04255 | -
4-(phosphonooxy)threonine:NAD oxidoreductase | NAD + 4-(Phosphonooxy)-threonine => NADH + CO2 + 3-Amino-2-oxopropyl phosphate | cytosol | 1.1.1.262 | rhj:HZY79_12550 | -
Fructokinase | ATP + D-Fructose <=> ADP + H+ + D-fructose-6-phosphate | cytosol | 2.7.1.1, 2.7.1.4 | caer:CSV91_03945 | -
3'(2'),5'-BISPHOSPHATE-NUCLEOTIDASE-RXN | H2O + Adenosine 3-5-bisphosphate => Phosphate + AMP | cytosol | 3.1.3.7 | abao:BEQ56_10805 or kst:KSMBR1_2007 or dat:HRM2_10850 or caer:CSV91_02250 | -
rxn03282 | 5beta-Cholestane-3alpha,7alpha,26-triol + NAD <=> 3alpha,7alpha-Dihydroxy-5beta-cholestan-26-al + NADH + H+ | cytosol | 1.1.1.1 | ttm:Tthe_0864 | -
3alpha,7alpha-Dihydroxy-5beta-cholestan-26-al:NAD+ oxidoreductase | H2O + NAD + 3alpha,7alpha-Dihydroxy-5beta-cholestan-26-al <=> 3alpha,7alpha-Dihydroxy-5beta-cholestanate + NADH + 2 H+ | cytosol | 1.2.1.3 | caer:CSV91_00490 | -
Udp-N-Acetyl-D-Galactosamine:D-Glucuronyl-N-Acetyl-1,3-Beta-D-Galactosaminylproteoglycan Beta-1,4-N-Acetylgalactosaminyltransferase | D-Glucuronyl-N-acetyl-1,3-beta-D-galactosaminylproteoglycan + UDP-N-acetyl-D-galactosamine <=> N-Acetyl-beta-D-galactosaminyl-1,4-beta-D-glucuronyl-N-acetyl-1,3- beta-D-galactosaminylproteoglycan + UDP | cytosol | 2.4.1.175 | this:HZT40_01845 or cph:Cpha266_2341 | -
Acetaldehyde oxime hydro-lyase | Aldoxime <=> R-CN + H2O | cytosol | 4.99.1.5 | noh:G5V57_16060 | -
NADH:(quinone-acceptor) oxidoreductase | Vitamin K + NADH + H+ <=> Reduced Vitamin K + NAD | cytosol | 1.6.5.2 | bast:BAST_0900 or dbr:Deba_1858 | -
CTP:tRNA cytidylyltransferase | tRNA with a 3' cytidine + CTP <=> tRNA with a 3' CC + PPi + H+ | cytosol | 2.7.7.72 | caer:CSV91_02585 | -
ATP:tRNA adenylyltransferase | tRNA with a 3' CC + ATP <=> tRNA with a 3' CCA end + PPi + H+ | cytosol | 2.7.7.72 | caer:CSV91_02585 | -
Histidinol dehydrogenase | H2O + 2 NAD + L-Histidinol <=> 2 NADH + 3 H+ + L-Histidine | cytosol | 1.1.1.23 | caer:CSV91_06655 or tpi:TREPR_3204 | -
Glycodeoxycholate amidohydrolase | Glycodeoxycholate + H2O <=> Deoxycholate + Glycine | cytosol | 3.5.1.24 | sro:Sros_5941 or btp:D805_0402 | -
Taurodeoxycholate amidohydrolase | Taurodeoxycholate + H2O <=> Taurine + Deoxycholate | cytosol | 3.5.1.24 | sro:Sros_5941 or btp:D805_0402 | -
2-Propyn-1-al:NAD+ oxidoreductase | 2-Propyn-1-al + H2O + NAD <=> Propynoate + NADH + 2 H+ | cytosol | 1.2.1.3 | caer:CSV91_00490 | -
Udp Glucose Nad 6 Oxidoreductase | H2O + NAD + UDP-glucose => NADH + 4 H+ + UDPglucuronate | cytosol | - | gpa:GPA_17490 | -
Alpha-D-Glucuronate:N-Acetyl-Beta-D-Galactosaminyl-(1->4)-Beta-D-Glucuronosyl-Proteoglycan 3-Beta-Glucuronosyltransferase | N-Acetyl-beta-D-galactosaminyl-(1->4)-beta-D- glucuronosylproteoglycan + UDPglucuronate <=> beta-D-Glucuronosyl-(1->3)-N-acetyl-beta-D-galactosaminyl-(1->4)- beta-D-glucuronosylproteoglycan + UDP | cytosol | 2.4.1.226 | this:HZT40_01845 or cph:Cpha266_2341 | -
[enzyme]-S-sulfanylcysteine:tRNA-uridine sulfurtransferase(ATP-hydrolysing) | tRNA uridine + C15812 + ATP <=> tRNA containing s2U + C15811 + PPi + AMP | cytosol | 2.8.1.4 | caer:CSV91_04480 | -
Aconitate Hydratase, Glyoxysome | Citrate <=> Isocitrate | cytosol | 4.2.1.3 | caer:CSV91_08490 | -
Atp:L-Selenomethione S-Adenosyltransferase | H2O + ATP + Selenomethionine <=> Se-Adenosylselenomethionine + Phosphate + PPi + H+ | cytosol | 2.5.1.6 | caer:CSV91_02750 | -
CDP-Diacylglycerol pyrophostatase (n-C14:0) | CDP-1,2-ditetradecanoylglycerol + H2O <=> 1,2-ditetradecanoyl-sn-glycerol 3-phosphate + CMP + H+ | cytosol | 3.6.1.26 | - | -
Phospholipase A1 (phosphatidate, n-C14:0) (periplasm) | H2O + 1,2-ditetradecanoyl-sn-glycerol 3-phosphate <=> 2-tetradecanoyl-sn-glycerol 3-phosphate + H+ + Myristic acid | cytosol | 3.1.1.32 | - | -
Lysophospholipase L2 (2-acylglycerophosphotidate, n-C14:0) | H2O + 2-tetradecanoyl-sn-glycerol 3-phosphate <=> 2 H+ + Glycerol-3-phosphate + Myristic acid | cytosol | 3.1.1.5 | - | -
Phosphatidylglycerol synthase (n-C16:0) | CDP-1,2-dihexadecanoylglycerol + Glycerol-3-phosphate <=> Phosphatidylglycerophosphate dihexadecanoyl + CMP | cytosol | 2.7.8.5 | - | -
Lipid composition | 0.005 Phosphatidylglycerophosphate ditetradecanoyl + 0.005 Diglucosyl-1,2 dipalmitoylglycerol + 0.005 Diglucosyl-1,2 dimyristoylglycerol + 0.005 Monoglucosyl-1,2 dipalmitoylglycerol + 0.005 Monoglucosyl-1,2 dimyristoylglycerol + 0.005 Phosphatidylglycerophosphate dihexadecanoyl + 0.005 Phosphatidylglycerol dioctadecanoyl => Lipid | cytosol | - | - | -
Lysophospholipase L2 (2-acylglycerophosphotidate, n-C16:0) | 2-hexadecanoyl-sn-glycerol 3-phosphate + H2O <=> 2 H+ + Glycerol-3-phosphate + Palmitate | cytosol | 3.1.1.5 | - | -
Phosphatidylglycerol synthase (n-C14:0) | Glycerol-3-phosphate + CDP-1,2-ditetradecanoylglycerol <=> CMP + Phosphatidylglycerophosphate ditetradecanoyl | cytosol | 2.7.8.5 | - | -
Lysophospholipase L2 (2-acylglycerophosphotidate, n-C18:0) | H2O + 2-octadecanoyl-sn-glycerol 3-phosphate <=> 2 H+ + Glycerol-3-phosphate + ocdca | cytosol | 3.1.1.5 | - | -
Phospholipase A1 (phosphatidate, n-C18:0) (periplasm) | H2O + 1,2-dioctadecanoyl-sn-glycerol 3-phosphate <=> ocdca + 2-octadecanoyl-sn-glycerol 3-phosphate + H+ | cytosol | 3.1.1.32 | - | -
Phospholipase A1 (phosphatidate, n-C16:0) (periplasm) | H2O + 1,2-dihexadecanoyl-sn-glycerol 3-phosphate <=> H+ + Palmitate + 2-hexadecanoyl-sn-glycerol 3-phosphate | cytosol | 3.1.1.32 | - | -
diacylglycerol kinase (n-C14:0) | 1,2-Diacyl-sn-glycerol ditetradecanoyl + ATP <=> ADP + 1,2-ditetradecanoyl-sn-glycerol 3-phosphate | cytosol | 2.7.1.107 | - | -
Teichoic acid biosynthesis | N-Acetyl-beta-D-mannosaminyl-1,4-N-acetyl-D- glucosaminyldiphosphoundecaprenol + CDPglycerol => Teichoic acid + CMP | cytosol | - | - | -
Gram positive cell wall biosynthesis | 0.05 Teichoic acid + 1.5 generic peptidoglycan (mass) => Cell Wall polymer | cytosol | - | - | -
Udp-N-Acetylmuramoyl-L-Alanyl-Gamma-D-Glutamyl-L-Lysyl-D-Alanyl-D-Alanine Carboxypeptidase | H2O + UDP-N-acetylmuramoyl-L-alanyl-D-glutamyl-L-lysyl-D-alanyl-D-alanine <=> UDP-N-acetylmuramoyl-L-alanyl-D-glutamyl-L-lysyl-D-alanine + D-Alanine | cytosol | 3.4.17.8 | - | -
UDP-N-acetylmuramoyl-L-alanyl-gamma-D-glutamyl-L-lysyl-D-alanyl-D-alanine carboxypeptidase | H2O + UDPMurAc(oyl-L-Ala-D-gamma-Glu-L-Lys-D-Ala-D-Ala) <=> D-Alanine + UDP-N-acetylmuramoyl-L-alanyl-D-glutamyl-L-lysyl-D-alanine | cytosol | - | - | -
Cofactor Pool | 0.005 Mn2+ + 0.005 Na+ + 0.005 Ca2+ + 0.005 Fe2+ + 0.005 K+ + 0.005 BIOT + 0.005 PAN + 0.005 Pyridoxol + 0.005 Folate + 0.005 Nicotinamide + 0.005 ABEE + 0.005 Riboflavin + 0.005 Thiamin + 0.005 Co2+ + 0.005 Mg + 0.005 Cl- + 0.005 Acetyl-CoA + 0.0005 CoA + 0.0005 FAD + 0.005 NAD + 0.005 NADH + 0.005 NADP + 0.005 NADPH + 0.005 ATP + 0.005 ADP + 0.5 Phosphate + 0.005 PPi + 0.005 GTP + 0.005 GDP => Cofactor Pool | cytosol | - | - | -
DNA replication | dATP + 0.5 dCTP + TTP + 0.5 dGTP + 4 ATP + H2O => DNA replication + 4 ADP + 4 Phosphate + PPi | cytosol | - | - | -
Lumped Isoleucine Synthesis | 2-Aceto-2-hydroxybutanoate + NADPH + H+ <=> H2O + NADP + 3MOP | cytosol | 1.1.1.86, 4.2.1.9 | - | -
Fatty acid oxidation (tetradecanoate) | 6 NADH + PPi + AMP + 7 Acetyl-CoA + 7 H+ + 6 FADH2 => Myristic acid + 6 H2O + ATP + 6 NAD + 7 CoA + 6 FAD | cytosol | - | - | -
alcohol dehydrogenase [NAD(P)+] | NADP + H+ + Fenchyl alcohol <=> NADPH + (R)-(+)-Citronellal | cytosol | 1.1.1.71 | - | -
Aldehyde Dehydrogenase [Nad(P)+] | (R)-(+)-Citronellal + H2O + NAD <=> NADH + Decanoate | cytosol | 1.2.1.5 | - | -
rxn40643_c | 3 Reduced-flavodoxins + 4 O2 + 2 L-Arginine + 4 H+ <=> 2 NO + 3 Oxidized-flavodoxins + 4 H2O + 2 Citrulline | cytosol | 1.14.14.47 | - | -
Sodium Pump | H2O [extracellular] + 2 K+ [extracellular] + 3 Na+ [extracellular] + ATP [cytosol] <=> ADP [cytosol] + Phosphate [cytosol] + H+ [cytosol] + 2 K+ [cytosol] + 3 Na+ [cytosol] | several | 3.6.3.9, 7.2.2.l | - | -
CDP-Diacylglycerol pyrophostatase (n-C16:0) | CDP-1,2-dihexadecanoylglycerol + H2O <=> 1,2-dihexadecanoyl-sn-glycerol 3-phosphate + CMP + H+ | cytosol | 3.6.1.26 | - | -
diacylglycerol kinase (n-C16:0) | ATP + 1,2-Diacyl-sn-glycerol dihexadecanoyl <=> ADP + 1,2-dihexadecanoyl-sn-glycerol 3-phosphate | cytosol | 2.7.1.107 | - | -
Peptidoglycan synthesis | Undecaprenyl-diphospho-N-acetylmuramoyl-(N-acetylglucosamine)-L-alanyl-gamma-D-glutamyl-L-lysyl-D-alanyl-D-alanine + Undecaprenyl-diphospho-N-acetylmuramoyl--N-acetylglucosamine-L-ala-D-glu-meso-2-6-diaminopimeloyl-D-ala-D-ala + 4 ATP + H2O => generic peptidoglycan (mass) + Bactoprenyl diphosphate + 0.5 D-Alanine + 4 ADP + 4 Phosphate | cytosol | - | - | -
Fatty acid oxidation (octadecanoate) | 8 NADH + PPi + AMP + 9 Acetyl-CoA + 9 H+ + 8 FADH2 => 8 H2O + ATP + 8 NAD + 9 CoA + 8 FAD + ocdca | cytosol | - | - | -
RNA transcription | 0.5 CTP + 0.5 UTP + 2 ATP + 0.5 GTP + H2O => RNA transcription + 2 ADP + 2 Phosphate + PPi | cytosol | - | - | -
palmitoyl-UDP-glucosyltransferase (monoglucosyl) | 1,2-Diacyl-sn-glycerol dihexadecanoyl + UDP-glucose <=> UDP + Monoglucosyl-1,2 dipalmitoylglycerol | cytosol | - | - | -
palmitoyl-UDP-glucosyltransferase (diglucosyl) | UDP-glucose + Monoglucosyl-1,2 dipalmitoylglycerol <=> UDP + Diglucosyl-1,2 dipalmitoylglycerol | cytosol | - | - | -
FA_Synth | H2O + 7 ATP + 14 NADPH + 8 Acetyl-CoA + 6 H+ => 14 NADP + 7 ADP + 7 Phosphate + 8 CoA + Palmitate | cytosol | - | - | -
Hydrogen selenide:NADP+ oxidoreductase | 3 H2O + 3 NADPH + Selenide <=> 3 NADP + 10 H+ + Selenite | cytosol | 1.8.1.2 | - | -
4-Aminobenzoate Hydroxylase | O2 + 2 H+ + ABEE + NADH-P-OR-NOP <=> H2O + CO2 + p-Aminophenol + NAD(P)+ | cytosol | 1.14.13.27 | - | -
myristoyl-UDP-glucosyltransferase (monoglucosyl) | UDP-glucose + 1,2-Diacyl-sn-glycerol ditetradecanoyl <=> UDP + Monoglucosyl-1,2 dimyristoylglycerol | cytosol | - | - | -
myristoyl-UDP-glucosyltransferase (diglucosyl) | UDP-glucose + Monoglucosyl-1,2 dimyristoylglycerol <=> UDP + Diglucosyl-1,2 dimyristoylglycerol | cytosol | - | - | -
Ferrocytochrome C Oxygen Oxidoreductase | 3 O2 + 12 H+ + 4 Cytochrome c2+ <=> 6 H2O + 4 Cytochrome c3+ | cytosol | - | - | -
biotin carboxylase | ATP + H2CO3 + Holo-[carboxylase] <=> Carboxybiotin-carboxyl-carrier protein + ADP + Phosphate + H+ | cytosol | 6.3.4.14 | caer:CSV91_05245 | -
Acetyl-Coa Carboxylase (Biotin-Dependent) | Acetyl-CoA + Carboxybiotin-carboxyl-carrier protein <=> Malonyl-CoA + Holo-[carboxylase] | cytosol | 6.4.1.2 | lfr:LC40_0226 | -
cardiolipin synthase (periplasmic, n-C18:0) | 2 Phosphatidylglycerol dioctadecanoyl <=> cardiolipin tetraoctadecanoyl + Glycerol | cytosol | - | - | -
cardiolipin hydrolase (periplasm, n-C18:0) | cardiolipin tetraoctadecanoyl + H2O <=> 1,2-dioctadecanoyl-sn-glycerol 3-phosphate + Phosphatidylglycerol dioctadecanoyl | cytosol | - | - | -

Genes: ag:CAA35093, beo:BEH_13940, caer:CSV91_08815, alf:CFBP5473_24040, bacq:DOE78_04960, cgo:Corgl_0706, ppm:PPSC2_08130, caer:CSV91_08455, olo:ADJ70_08330, the:GQS_07470, emi:Emin_1130, mfo:Metfor_0144, dat:HRM2_26580, chiz:HQ393_09295, vgo:GJW-30_1_02750, cpaf:C6V80_04745, psin:CAK95_22000, gba:J421_2715, wsu:WS0344, phc:BBI08_11035, pcay:FRD00_14370, gph:GEMMAAP_03145, mgm:Mmc1_2943, saci:Sinac_6650, ddf:DEFDS_0225, daf:Desaf_1648, cdrk:B9W14_09790, rpod:E0E05_07375, afw:Anae109_2257, pecq:AD017_30410, caer:CSV91_01075, noa:BKM31_32915, now:GBF35_11770, psei:GCE65_08370, lrs:PX52LOC_03356, pms:KNP414_06207, caer:CSV91_09515, caer:CSV91_08230, caer:CSV91_08375, caer:CSV91_07785, caer:CSV91_07815, caer:CSV91_06455, caer:CSV91_01425, mro:MROS_1678, rei:IE4771_CH00029, caer:CSV91_01095, caer:CSV91_01745, caer:CSV91_04475, aeq:AEQU_1955, sta:STHERM_c19760, mfun:GXM21_11215, erz:ER308_10870, cth:Cthe_0605, btn:BTF1_24545, vei:Veis_0353, lagg:B0E33_10030, brj:BKD03_09870, pmob:HG718_01310, brq:CIT40_27720, ksc:CD178_02331, kna:B0W47_02390, nmv:NITMOv2_0338, nha:Nham_3564, rpe:RPE_1761, pbor:BSF38_00473, hpel:HZS54_06045, caer:CSV91_06785, psf:PSE_3210, caer:CSV91_04255, rhj:HZY79_12550, caer:CSV91_03945, abao:BEQ56_10805, kst:KSMBR1_2007, dat:HRM2_10850, caer:CSV91_02250, ttm:Tthe_0864, this:HZT40_01845, cph:Cpha266_2341, noh:G5V57_16060, bast:BAST_0900, dbr:Deba_1858, caer:CSV91_02585, caer:CSV91_06655, tpi:TREPR_3204, sro:Sros_5941, btp:D805_0402, caer:CSV91_00490, gpa:GPA_17490, caer:CSV91_05245, caer:CSV91_04480, ddn:DND132_1252, caer:CSV91_08490, lfr:LC40_0226, cgo:Corgl_0816, caer:CSV91_02750